2-Oxocarboxylic acid metabolism - Ruditapes philippinarum (Manila clam)
KEGG pathway rphi01210
Organism: Ruditapes philippinarum (Manila clam) (Eukaryotes > Animals > other Protostomes > Mollusks)
The steps and any description are KEGG's general ones. This genome's genes are matched to them by orthology.
Class: Pathway map

2-Oxocarboxylic acids, also called 2-oxo acids and alpha-keto acids, are the most elementary set of metabolites that includes pyruvate (2-oxopropanoate), 2-oxobutanoate, oxaloacetate (2-oxosuccinate) and 2-oxoglutarate. This diagram illustrates the architecture of chain extension and modification reaction modules for 2-oxocarboxylic acids. The chain extension module RM001 is a tricarboxylic pathway where acetyl-CoA derived carbon is used to extend the chain length by one. The chain modification modules RM002 (including RM032) and RM033, together with a reductive amination step (RC00006 or RC00036), generate basic and branched-chain amino acids, respectively. The modification module RM030 is used in the biosynthesis of glucosinolates, a class of plant secondary metabolites, for conversion to oxime followed by addition of thio-glucose moiety. Furthermore, the chain extension from 2-oxoadipate to 2-oxosuberate is followed by coenzyme B biosynthesis in methonogenic archaea.

[Citrate cycle, first carbon oxidation, oxaloacetate => 2-oxoglutarate (module M00010, complete in this genome)]
1. Oxaloacetate + Acetyl-CoA => Citrate. Citrate + CoA <=> Acetyl-CoA + H2O + Oxaloacetate (R00351, EC 2.3.3.1). Catalysed by citrate synthase: 132723094.
2. Citrate => Isocitrate. Citrate <=> cis-Aconitate + H2O (R01325, EC 4.2.1.3). Catalysed by aconitate hydratase: 132717565, 132753901. Then: Isocitrate <=> cis-Aconitate + H2O (R01900, EC 4.2.1.3). Catalysed by aconitate hydratase: 132717565, 132753901. Alternatively: Citrate <=> Isocitrate (R01324, EC 4.2.1.3). Catalysed by aconitate hydratase: 132717565, 132753901.
3. Isocitrate => 2-Oxoglutarate. Isocitrate + NADP+ <=> Oxalosuccinate + NADPH + H+ (R01899, EC 1.1.1.42). Catalysed by isocitrate dehydrogenase: 132722469, 132734268. Then: Oxalosuccinate <=> 2-Oxoglutarate + CO2 (R00268, EC 1.1.1.42). Catalysed by isocitrate dehydrogenase: 132722469, 132734268. Alternatively: Isocitrate + NADP+ <=> 2-Oxoglutarate + CO2 + NADPH + H+ (R00267, EC 1.1.1.42). Catalysed by isocitrate dehydrogenase: 132722469, 132734268. Alternatively: Isocitrate + NAD+ <=> 2-Oxoglutarate + CO2 + NADH + H+ (R00709, EC 1.1.1.41). Catalysed by isocitrate dehydrogenase (NAD+): 132729836, 132738236, 132760652.

[Further reactions]
  3-Methyl-2-oxobutanoic acid <=> L-Valine. L-Valine + 2-Oxoglutarate <=> 3-Methyl-2-oxobutanoic acid + L-Glutamate (R01214, EC 2.6.1.42). Catalysed by branched-chain amino acid aminotransferase: 132733840.
  (S)-3-Methyl-2-oxopentanoic acid <=> L-Isoleucine. L-Isoleucine + 2-Oxoglutarate <=> (S)-3-Methyl-2-oxopentanoic acid + L-Glutamate (R02199, EC 2.6.1.42). Catalysed by branched-chain amino acid aminotransferase: 132733840.
  N-Acetylornithine => L-Ornithine. N-Acetylornithine + H2O <=> Acetate + L-Ornithine (R00669, EC 3.5.1.14). Catalysed by aminoacylase: 132715745, 132748102.
  2-Oxoglutarate <=> L-Glutamate. L-Alanine + 2-Oxoglutarate <=> Pyruvate + L-Glutamate (R00258, EC 2.6.1.2). Catalysed by alanine transaminase: 132731831, 132760570.
  Links 2-Oxoglutarate + L-Phenylalanine and L-Glutamate + Phenylpyruvate. L-Phenylalanine + 2-Oxoglutarate <=> Phenylpyruvate + L-Glutamate (R00694, EC 2.6.1.1). Catalysed by aspartate aminotransferase, cytoplasmic: 132725025, 132753655; aspartate aminotransferase, mitochondrial: 132743486.
  Links 2-Oxoglutarate + L-Tyrosine and L-Glutamate + 3-(4-Hydroxyphenyl)pyruvate. L-Tyrosine + 2-Oxoglutarate <=> 3-(4-Hydroxyphenyl)pyruvate + L-Glutamate (R00734, EC 2.6.1.1). Catalysed by aspartate aminotransferase, cytoplasmic: 132725025, 132753655; aspartate aminotransferase, mitochondrial: 132743486.
  2-Oxoglutarate => Succinyl-CoA. 2-Oxoglutarate + CoA + NAD+ <=> Succinyl-CoA + CO2 + NADH + H+ (R08549, EC 1.2.1.105). Catalysed by 2-oxoglutarate dehydrogenase E1 component: 132720206; dihydrolipoyl dehydrogenase: 132745245; 2-oxoglutarate dehydrogenase E2 component (dihydrolipoamide succinyltransferase): 132716158.
  2-Oxoadipate => Glutaryl-CoA. 2-Oxoadipate + CoA + NAD+ <=> Glutaryl-CoA + CO2 + NADH + H+ (R01933, EC 1.2.1.-). Catalysed by dihydrolipoyl dehydrogenase: 132745245; 2-oxoglutarate dehydrogenase E2 component (dihydrolipoamide succinyltransferase): 132716158; 2-oxoadipate dehydrogenase E1 component: 132729562.
  2-Oxoadipate <=> L-2-Aminoadipate. L-2-Aminoadipate + 2-Oxoglutarate <=> 2-Oxoadipate + L-Glutamate (R01939, EC 2.6.1.39). Catalysed by kynurenine/2-aminoadipate aminotransferase: 132725162, 132733425, 132735946.
  Pyruvate => Acetyl-CoA. Pyruvate + CoA + NAD+ <=> Acetyl-CoA + CO2 + NADH + H+ (R00209, EC 1.2.1.104). Catalysed by pyruvate dehydrogenase E1 component subunit alpha: 132722062; pyruvate dehydrogenase E1 component subunit beta: 132726522, 132726524; dihydrolipoyl dehydrogenase: 132745245.
  3-Methyl-2-oxobutanoic acid => 2-Methylpropanoyl-CoA. 3-Methyl-2-oxobutanoic acid + CoA + NAD+ <=> 2-Methylpropanoyl-CoA + CO2 + NADH + H+ (R01210, EC 1.2.1.25). Catalysed by 2-oxoisovalerate dehydrogenase E1 component subunit alpha: 132722422; 2-oxoisovalerate dehydrogenase E1 component subunit beta: 132717991, 132742996; dihydrolipoyl dehydrogenase: 132745245; 2-oxoisovalerate dehydrogenase E2 component (dihydrolipoyl transacylase): 132755497.
  2-Oxobutanoate <=> (S)-2-Aminobutanoate. (S)-2-Aminobutanoate + 2-Oxoglutarate <=> 2-Oxobutanoate + L-Glutamate (R10991, EC 2.6.1.42). Catalysed by branched-chain amino acid aminotransferase: 132733840.
  2-Oxobutanoate <=> (S)-2-Aminobutanoate. L-Alanine + 2-Oxobutanoate <=> Pyruvate + (S)-2-Aminobutanoate (R10992, EC 2.6.1.44). Catalysed by alanine-glyoxylate transaminase / (R)-3-amino-2-methylpropionate-pyruvate transaminase: 132725346, 132737157.
  (S)-3-Methyl-2-oxopentanoic acid => (S)-2-Methylbutanoyl-CoA. (S)-3-Methyl-2-oxopentanoic acid + CoA + NAD+ <=> (S)-2-Methylbutanoyl-CoA + CO2 + NADH + H+ (R03171, EC 1.2.1.25). Catalysed by 2-oxoisovalerate dehydrogenase E1 component subunit alpha: 132722422; 2-oxoisovalerate dehydrogenase E1 component subunit beta: 132717991, 132742996; dihydrolipoyl dehydrogenase: 132745245; 2-oxoisovalerate dehydrogenase E2 component (dihydrolipoyl transacylase): 132755497.
  Oxaloacetate <=> L-Aspartate. L-Aspartate + 2-Oxoglutarate <=> Oxaloacetate + L-Glutamate (R00355, EC 2.6.1.1). Catalysed by aspartate aminotransferase, cytoplasmic: 132725025, 132753655; aspartate aminotransferase, mitochondrial: 132743486.
  4-Methyl-2-oxopentanoate <=> L-Leucine. L-Leucine + 2-Oxoglutarate <=> 4-Methyl-2-oxopentanoate + L-Glutamate (R01090, EC 2.6.1.42). Catalysed by branched-chain amino acid aminotransferase: 132733840.
  4-Methyl-2-oxopentanoate => 3-Methylbutanoyl-CoA. 4-Methyl-2-oxopentanoate + CoA + NAD+ <=> 3-Methylbutanoyl-CoA + CO2 + NADH + H+ (R01651, EC 1.2.1.25). Catalysed by 2-oxoisovalerate dehydrogenase E1 component subunit alpha: 132722422; 2-oxoisovalerate dehydrogenase E1 component subunit beta: 132717991, 132742996; dihydrolipoyl dehydrogenase: 132745245; 2-oxoisovalerate dehydrogenase E2 component (dihydrolipoyl transacylase): 132755497.
  L-Alanine <=> Pyruvate. L-Alanine + Glyoxylate <=> Pyruvate + Glycine (R00369, EC 2.6.1.44). Catalysed by alanine-glyoxylate transaminase / (R)-3-amino-2-methylpropionate-pyruvate transaminase: 132725346, 132737157; alanine-glyoxylate transaminase / serine-glyoxylate transaminase / serine-pyruvate transaminase: 132748887.
  Links 2-Oxo-5-methylthiopentanoic acid and Homomethionine. 2-Oxo-5-methylthiopentanoic acid + L-Amino acid <=> Homomethionine + 2-Oxo acid (R08622, EC 2.6.1.-). Catalysed by branched-chain amino acid aminotransferase: 132733840.
  Links 2-Oxo-6-methylthiohexanoic acid and Dihomomethionine. 2-Oxo-6-methylthiohexanoic acid + L-Amino acid <=> Dihomomethionine + 2-Oxo acid (R08626, EC 2.6.1.-). Catalysed by branched-chain amino acid aminotransferase: 132733840.

[Modules complete in this genome]
  Lysine degradation, lysine => saccharopine => acetoacetyl-CoA (M00032)
  Citrate cycle, first carbon oxidation, oxaloacetate => 2-oxoglutarate (M00010)
  Citrate cycle, second carbon oxidation, 2-oxoglutarate => oxaloacetate (M00011)

[Related pathways]
  Citrate cycle (TCA cycle); Arginine biosynthesis; Alanine, aspartate and glutamate metabolism; Glycine, serine and threonine metabolism; Cysteine and methionine metabolism; Valine, leucine and isoleucine biosynthesis; Lysine biosynthesis; Lysine degradation; Pyruvate metabolism; Propanoate metabolism
